Alanine, aspartate and glutamate metabolism in Eggerthella lenta (strain ATCC 25559 / DSM 2243 / JCM 9979 / NCTC 11813 / VPI 0255)
Subsystem of Path2Models BMID000000140878, a genome-scale metabolic model of Eggerthella lenta (strain ATCC 25559 / DSM 2243 / JCM 9979 / NCTC 11813 / VPI 0255). It holds 24 reactions and 46 genes.
The model assigns no subsystems; reactions are grouped by the KEGG pathway of their KEGG reaction, so a group may be only a fragment of its pathway. Arrows are two-way because the pipeline did not curate directions.

1. 5-phosphoribosylamine:diphosphate phospho-alpha-D-ribosyltransferase (glutamate-amidating) (MNXR55597_i), EC 2.4.2.14
   H2O + L-glutamine zwitterion + 5-phosphoribosyl diphosphate <-> diphosphate(3-) + 5-phosphonato-D-ribosylaminium(1-) + L-glutamate  (intracellular)
   Genes: Elen_0724 or Elen_0757 or MetaCyc_GHWY_739_MONOMER or MetaCyc_GHWY_772_MONOMER
   KEGG R01072

2. hydrogen-carbonate:L-glutamine amido-ligase (ADP-forming, carbamate-phosphorylating) (MNXR33037_i), EC 6.3.5.5
   H2O + 2 ATP + L-glutamine zwitterion + bicarbonate <-> 2 H(+) + carbamoyl phosphate(2-) + 2 ADP + L-glutamate + phosphate  (intracellular)
   Genes: Elen_1670 or Elen_1671 or MetaCyc_GHWY_1694_MONOMER or MetaCyc_GHWY_1695_MONOMER
   KEGG R00575

3. carbamoyl-phosphate:L-aspartate carbamoyltransferase (MNXR856_i), EC 2.1.3.2
   H(+) + N-carbamoyl-L-aspartate(2-) + phosphate <-> carbamoyl phosphate(2-) + L-aspartate(1-)  (intracellular)
   Genes: Elen_1674 or MetaCyc_GHWY_1698_MONOMER
   KEGG R01397

4. IMP:L-aspartate ligase (GDP-forming) (MNXR54990_i), EC 6.3.4.4
   H(+) + IMP(2-) + L-aspartate(1-) + GTP <-> 2 H(+) + GDP(2-) + N(6)-(1,2-dicarboxylatoethyl)-AMP(4-) + phosphate  (intracellular)
   Genes: Elen_0035 or MetaCyc_GHWY_39_MONOMER
   KEGG R01135

5. N6-(1,2-dicarboxyethyl)AMP AMP-lyase (fumarate-forming) (MNXR514_i), EC 4.3.2.2
   AMP + fumarate(2-) <-> N(6)-(1,2-dicarboxylatoethyl)-AMP(4-)  (intracellular)
   Genes: Elen_0256 or MetaCyc_GHWY_265_MONOMER
   KEGG R01083

6. L-aspartate:L-glutamine amido-ligase (AMP-forming) (MNXR33036_i), EC 6.3.5.4
   H2O + ATP + L-glutamine zwitterion + L-aspartate(1-) <-> H(+) + diphosphate(3-) + AMP + L-asparagine zwitterion + L-glutamate  (intracellular)
   Genes: Elen_0644 or Elen_1053 or Elen_2121 or Elen_0759 or Elen_2781 or MetaCyc_GHWY_2164_MONOMER or MetaCyc_GHWY_1068_MONOMER
   KEGG R00578

7. L-Asparagine amidohydrolase (MNXR842_i), EC 3.5.1.1, 3.5.1.38, 3.5.5.4
   NH4(+) + L-aspartate(1-) <-> L-asparagine zwitterion + H2O  (intracellular)
   Genes: Elen_0759 or Elen_0644 or Elen_1053 or Elen_2121
   KEGG R00485

8. L-aspartate:ammonia ligase (AMP-forming) (MNXR844_i), EC 6.3.1.1, 6.3.5.4
   H(+) + diphosphate(3-) + AMP + L-asparagine zwitterion <-> NH4(+) + ATP + L-aspartate(1-)  (intracellular)
   Genes: Elen_0644 or Elen_0759 or Elen_1053 or Elen_2121 or MetaCyc_GHWY_2164_MONOMER or MetaCyc_GHWY_1068_MONOMER
   KEGG R00483

9. L-Aspartate:2-oxoglutarate aminotransferase (MNXR32641_i), EC 2.6.1.1
   oxaloacetate + L-glutamate <-> 2-oxoglutarate + L-aspartate(1-)  (intracellular)
   Genes: Elen_0186 or Elen_1468 or MetaCyc_GHWY_195_MONOMER
   KEGG R00355

10. L-Alanine:2-oxoglutarate aminotransferase (MNXR32635_i), EC 2.6.1.2
   pyruvate + L-glutamate <-> 2-oxoglutarate + L-alanine zwitterion  (intracellular)
   Genes: Elen_1468 or Elen_0186
   KEGG R00258

11. L-Glutamate:NADP+ oxidoreductase (transaminating) (MNXR31609_i), EC 1.4.1.13
   H(+) + 2-oxoglutarate + L-glutamine zwitterion + NADPH <-> NADP(+) + 2 L-glutamate  (intracellular)
   Genes: Elen_2781 or Elen_0186 or Elen_1801 or Elen_0644 or Elen_1053 or Elen_2121 or MetaCyc_GHWY_2299_MONOMER or MetaCyc_GHWY_2832_MONOMER
   KEGG R00114

12. L-glutamate:NAD+ oxidoreductase (transaminating) (MNXR31608_i), EC 1.4.1.14
   H(+) + NADH(2-) + 2-oxoglutarate + L-glutamine zwitterion <-> NAD(+) + 2 L-glutamate  (intracellular)
   Genes: Elen_2781 or Elen_0186 or Elen_1801 or Elen_0644 or Elen_1053 or Elen_2121 or MetaCyc_GHWY_2832_MONOMER
   KEGG R00093

13. L-Glutamate:NADP+ oxidoreductase (deaminating) (MNXR33333_i), EC 1.4.1.13, 1.4.1.2, 1.4.1.3, 1.4.1.4
   H2O + NADP(+) + L-glutamate <-> H(+) + NH4(+) + 2-oxoglutarate + NADPH  (intracellular)
   Genes: Elen_1801 or Elen_0186 or Elen_2781 or MetaCyc_GHWY_2299_MONOMER or MetaCyc_GHWY_2832_MONOMER or MetaCyc_GHWY_1830_MONOMER
   KEGG R00248

14. L-glutamate:NAD+ oxidoreductase (deaminating) (MNXR32818_i), EC 1.4.1.2, 1.4.1.3, 1.4.1.4
   H2O + NAD(+) + L-glutamate <-> H(+) + NADH(2-) + NH4(+) + 2-oxoglutarate  (intracellular)
   Genes: Elen_1801 or Elen_0186 or Elen_2781
   KEGG R00243

15. L-Alanine:NAD+ oxidoreductase (deaminating) (MNXR621_i), EC 1.4.1.1
   H2O + L-alanine zwitterion + NAD(+) <-> H(+) + NADH(2-) + NH4(+) + pyruvate  (intracellular)
   Genes: Elen_1468
   KEGG R00396

16. L-Glutamate:ammonia ligase (ADP-forming) (MNXR32767_i), EC 6.3.1.2
   H(+) + L-glutamine zwitterion + ADP + phosphate <-> NH4(+) + ATP + L-glutamate  (intracellular)
   Genes: Elen_0370 or Elen_2016 or MetaCyc_GHWY_379_MONOMER or MetaCyc_GHWY_2052_MONOMER
   KEGG R00253

17. L-glutamate 1-carboxy-lyase (4-aminobutanoate-forming) (MNXR31600_i), EC 4.1.1.15, 4.1.1.19
   H(+) + L-glutamate <-> CO(2) + 4-aminobutanoate  (intracellular)
   Genes: Elen_0149 or MetaCyc_GHWY_158_MONOMER
   KEGG R00261

18. Carbon-dioxide:ammonia ligase (ADP-forming,carbamate-phosphorylating) (MNXR6370_i), EC 6.3.4.16
   3 H(+) + carbamoyl phosphate(2-) + 2 ADP + phosphate <-> CO(2) + NH4(+) + H2O + 2 ATP  (intracellular)
   Genes: Elen_0673 or Elen_0679 or Elen_1947 or MetaCyc_GHWY_1694_MONOMER or MetaCyc_GHWY_1695_MONOMER
   KEGG R00149

19. L-Glutamine amidohydrolase (MNXR32746_i), EC 1.4.1.13, 1.4.7.1, 3.5.1.2, 3.5.1.38, 4.3.3.6, 6.3.5.4, 6.3.5.5
   H2O + L-glutamine zwitterion <-> NH4(+) + L-glutamate  (intracellular)
   Genes: Elen_0370 or Elen_2016 or MetaCyc_GHWY_1124_MONOMER or MetaCyc_GHWY_1694_MONOMER or MetaCyc_GHWY_1695_MONOMER or MetaCyc_GHWY_2164_MONOMER or MetaCyc_GHWY_2299_MONOMER or MetaCyc_GHWY_2832_MONOMER or MetaCyc_GHWY_1068_MONOMER
   KEGG R00256

20. L-glutamine:D-fructose-6-phosphate isomerase (deaminating) (MNXR37162_i), EC 2.6.1.16
   L-glutamine zwitterion + beta-D-fructofuranose 6-phosphate(2-) <-> 2-ammonio-2-deoxy-D-glucopyranose 6-phosphate(1-) + L-glutamate  (intracellular)
   Genes: Elen_2210 or Elen_0390 or Elen_2155 or MetaCyc_GHWY_2257_MONOMER
   KEGG R00768

21. L-Alanine:glyoxylate aminotransferase (MNXR574_i), EC 2.6.1.44
   pyruvate + glycine <-> L-alanine zwitterion + glyoxylate  (intracellular)
   Genes: Elen_1468
   KEGG R00369

22. L-alanine:oxaloacetate aminotransferase (MNXR14595_i), EC 2.6.1.12
   pyruvate + L-aspartate(1-) <-> L-alanine zwitterion + oxaloacetate  (intracellular)
   Genes: Elen_1468
   KEGG R00400

23. L-Citrulline:L-aspartate ligase (AMP-forming) (MNXR783_i), EC 6.3.4.5
   H(+) + diphosphate(3-) + AMP + (N(omega)-L-arginino)succinate(1-) <-> L-citrulline zwitterion + ATP + L-aspartate(1-)  (intracellular)
   Genes: Elen_2339 or MetaCyc_GHWY_2388_MONOMER
   KEGG R01954

24. 2-(Nomega-L-arginino)succinate arginine-lyase (fumarate-forming) (MNXR782_i), EC 4.3.2.1
   L-argininium(1+) + fumarate(2-) <-> (N(omega)-L-arginino)succinate(1-)  (intracellular)
   Genes: Elen_2338 or MetaCyc_GHWY_2387_MONOMER
   KEGG R01086

Genes: Elen_0724, Elen_0757, MetaCyc_GHWY_739_MONOMER, MetaCyc_GHWY_772_MONOMER, Elen_0256, MetaCyc_GHWY_265_MONOMER, Elen_0035, MetaCyc_GHWY_39_MONOMER, Elen_1670, Elen_1671, MetaCyc_GHWY_1694_MONOMER, MetaCyc_GHWY_1695_MONOMER, Elen_1674, MetaCyc_GHWY_1698_MONOMER, Elen_0644, Elen_1053, Elen_2121, Elen_0759, Elen_2781, MetaCyc_GHWY_2164_MONOMER, MetaCyc_GHWY_1068_MONOMER, Elen_0186, Elen_1468, MetaCyc_GHWY_195_MONOMER, Elen_2339, MetaCyc_GHWY_2388_MONOMER, Elen_2338, MetaCyc_GHWY_2387_MONOMER, Elen_1801, MetaCyc_GHWY_2299_MONOMER, MetaCyc_GHWY_2832_MONOMER, MetaCyc_GHWY_1830_MONOMER, Elen_0149, MetaCyc_GHWY_158_MONOMER, Elen_0370, Elen_2016, MetaCyc_GHWY_379_MONOMER, MetaCyc_GHWY_2052_MONOMER, Elen_2210, Elen_0390, Elen_2155, MetaCyc_GHWY_2257_MONOMER, MetaCyc_GHWY_1124_MONOMER, Elen_0673, Elen_0679, Elen_1947